A KEGG organism pathway
Organism: Acinetobacter baumannii BJAB07104 (Prokaryotes > Bacteria > other Gammaproteobacteria > Acinetobacter)
The steps and any description are KEGG's general ones. This genome's genes are matched to them by orthology.

[Reaction sequence 1]
(1) Phosphoenolpyruvate + CO2 => Oxaloacetate. Orthophosphate + Oxaloacetate <=> H2O + Phosphoenolpyruvate + CO2 (R00345, EC 4.1.1.31). Catalysed by phosphoenolpyruvate carboxylase: BJAB07104_03750.
(2) Oxaloacetate => (S)-Malate. (S)-Malate + NAD+ <=> Oxaloacetate + NADH + H+ (R00342, EC 1.1.1.37). Catalysed by malate dehydrogenase: BJAB07104_03310.

[Reaction sequence 2 (genes listed for only part of it)]
(1) CO2 + D-Ribulose 1,5-bisphosphate => 3-Phospho-D-glycerate. Reaction R00024. No gene is listed for this step.
(2) 3-Phospho-D-glycerate => 3-Phospho-D-glyceroyl phosphate. ATP + 3-Phospho-D-glycerate <=> ADP + 3-Phospho-D-glyceroyl phosphate (R01512, EC 2.7.2.3). Catalysed by phosphoglycerate kinase: BJAB07104_02163.
(3) 3-Phospho-D-glyceroyl phosphate => D-Glyceraldehyde 3-phosphate. D-Glyceraldehyde 3-phosphate + Orthophosphate + NAD+ <=> 3-Phospho-D-glyceroyl phosphate + NADH + H+ (R01061, EC 1.2.1.12). Catalysed by glyceraldehyde 3-phosphate dehydrogenase (phosphorylating): BJAB07104_01325, BJAB07104_02868.
(4) D-Glyceraldehyde 3-phosphate <=> Glycerone phosphate (R01015, EC 5.3.1.1). Catalysed by triosephosphate isomerase (TIM): BJAB07104_00389.
(5) D-Glyceraldehyde 3-phosphate + Glycerone phosphate => D-Fructose 1,6-bisphosphate. D-Fructose 1,6-bisphosphate <=> Glycerone phosphate + D-Glyceraldehyde 3-phosphate (R01068, EC 4.1.2.13). Catalysed by fructose-bisphosphate aldolase, class II: BJAB07104_02161.
(6) D-Fructose 1,6-bisphosphate => D-Fructose 6-phosphate. D-Fructose 1,6-bisphosphate + H2O <=> D-Fructose 6-phosphate + Orthophosphate (R00762, EC 3.1.3.11). Catalysed by fructose-1,6-bisphosphatase I: BJAB07104_02929.
(7) D-Fructose 6-phosphate + D-Glyceraldehyde 3-phosphate <=> D-Erythrose 4-phosphate + D-Xylulose 5-phosphate (R01067, EC 2.2.1.1). Catalysed by transketolase: BJAB07104_01066, BJAB07104_01067, BJAB07104_02187.
(8) D-Erythrose 4-phosphate + Glycerone phosphate => Sedoheptulose 1,7-bisphosphate. Sedoheptulose 1,7-bisphosphate <=> Glycerone phosphate + D-Erythrose 4-phosphate (R01829, EC 4.1.2.13). Catalysed by fructose-bisphosphate aldolase, class II: BJAB07104_02161.
(9) From the product of step 7: D-Erythrose 4-phosphate + D-Fructose 6-phosphate => Sedoheptulose 7-phosphate + D-Glyceraldehyde 3-phosphate. Sedoheptulose 7-phosphate + D-Glyceraldehyde 3-phosphate <=> D-Erythrose 4-phosphate + D-Fructose 6-phosphate (R08575, EC 2.2.1.2). Catalysed by transaldolase: BJAB07104_02415.
(10) From the product of step 8: Sedoheptulose 1,7-bisphosphate => Sedoheptulose 7-phosphate. Reaction R01845. No gene is listed for this step.
(11) Sedoheptulose 7-phosphate + D-Glyceraldehyde 3-phosphate <=> D-Ribose 5-phosphate + D-Xylulose 5-phosphate (R01641, EC 2.2.1.1). Catalysed by transketolase: BJAB07104_01066, BJAB07104_01067, BJAB07104_02187.
(12) D-Ribose 5-phosphate <=> D-Ribulose 5-phosphate (R01056, EC 5.3.1.6). Catalysed by ribose 5-phosphate isomerase A: BJAB07104_01713.
(13) From the product of step 11: D-Xylulose 5-phosphate => D-Ribulose 5-phosphate. D-Ribulose 5-phosphate <=> D-Xylulose 5-phosphate (R01529, EC 5.1.3.1). Catalysed by ribulose-phosphate 3-epimerase: BJAB07104_00699.
(14) D-Ribulose 5-phosphate => D-Ribulose 1,5-bisphosphate. Reaction R01523. No gene is listed for this step.

[Further reactions]
(S)-Malate <=> Pyruvate + CO2. (S)-Malate + NADP+ <=> Pyruvate + CO2 + NADPH + H+ (R00216, EC 1.1.1.40). Catalysed by malate dehydrogenase (oxaloacetate-decarboxylating)(NADP+): BJAB07104_02697.

Name of this pathway: Carbon fixation in photosynthetic organisms - Acinetobacter baumannii BJAB07104
KEGG pathway abj00710
Class: Metabolism > Energy metabolism

[Modules complete in this genome]
CAM (Crassulacean acid metabolism), dark (M00168)
